Published model iJN746: Tyrosine, Tryptophan, and Phenylalanine Metabolism
Organism: Pseudomonas putida KT2440
15 reactions and 16 genes.
The model file names no subsystems; reactions are grouped by the subsystem or pathway that their identifiers have in BiGG, VMH, KEGG or MetaCyc, so a group may be only a fragment of its pathway.

- D-Erythrose 4-phosphate + H2O + Phosphoenolpyruvate → 2-Dehydro-3-deoxy-D-arabino-heptonate 7-phosphate + Phosphate in the cytosol. 3-deoxy-D-arabino-heptulosonate 7-phosphate synthetase (EC 2.5.1.54), encoded by PP_3080 or PP_2324.
- 2-Dehydro-3-deoxy-D-arabino-heptonate 7-phosphate → 3-Dehydroquinate + Phosphate in the cytosol. 3-dehydroquinate synthase (EC 4.2.3.4), encoded by PP_5078.
- 1-(2-Carboxyphenylamino)-1-deoxy-D-ribulose 5-phosphate + H+ → C'-(3-Indolyl)-glycerol 3-phosphate + CO2 + H2O in the cytosol. indole-3-glycerol-phosphate synthase (EC 4.1.1.48), encoded by PP_0422.
- 2-Oxoglutarate + L-Phenylalanine ⇌ L-Glutamate + Phenylpyruvate in the cytosol. phenylalanine transaminase (EC 2.6.1.1, 2.6.1.5, 2.6.1.57), encoded by PP_1972 or PP_3590.
- 2-Oxoglutarate + L-Tyrosine ⇌ 3-(4-Hydroxyphenyl)pyruvate + L-Glutamate in the cytosol. tyrosine transaminase (EC 2.6.1.1, 2.6.1.5, 2.6.1.57), encoded by PP_1972 or PP_3590.
- 3-Dehydroshikimate + H+ + NADPH ⇌ NADP+ + Shikimate in the cytosol. shikimate dehydrogenase (EC 1.1.1.25, 1.1.1.282), encoded by PP_3002 or PP_0074.
- ATP + Shikimate → ADP + H+ + Shikimate 5-phosphate in the cytosol. shikimate kinase (EC 2.7.1.71), encoded by PP_5079.
- Phosphoenolpyruvate + Shikimate 5-phosphate ⇌ 5-O-(1-Carboxyvinyl)-3-phosphoshikimate + Phosphate in the cytosol. 3-phosphoshikimate 1-carboxyvinyltransferase (EC 2.5.1.19), encoded by PP_1770.
- 5-O-(1-Carboxyvinyl)-3-phosphoshikimate → chorismate + Phosphate in the cytosol. chorismate synthase (EC 4.2.3.5), encoded by PP_1830.
- chorismate + L-Glutamine → Anthranilate + L-Glutamate + H+ + Pyruvate in the cytosol. anthranilate synthase (EC 4.1.3.27), encoded by PP_0420 and PP_0417.
- Anthranilate + 5-Phospho-alpha-D-ribose 1-diphosphate → Diphosphate + N-(5-Phospho-D-ribosyl)anthranilate in the cytosol. anthranilate phosphoribosyltransferase (EC 2.4.2.18), encoded by PP_0421.
- chorismate → Prephenate in the cytosol. chorismate mutase (EC 5.4.99.5), encoded by PP_1769.
- NAD+ + Prephenate → 3-(4-Hydroxyphenyl)pyruvate + CO2 + NADH in the cytosol. prephenate dehydrogenase (EC 1.3.1.12), encoded by PP_1770.
- H+ + Prephenate → CO2 + H2O + Phenylpyruvate in the cytosol. prephenate dehydratase (EC 4.2.1.51, 4.2.1.91), encoded by PP_1769.
- Indole + L-Serine → H2O + L-Tryptophan in the cytosol. tryptophan synthase (indole) (EC 4.2.1.122, 4.2.1.20), encoded by PP_0083.

Genes: PP_0421, PP_0420, PP_0417, PP_1769, PP_1830, PP_3080, PP_2324, PP_5078, PP_0422, PP_1972, PP_3590, PP_1770, PP_3002, PP_0074, PP_5079, PP_0083